Nucleotides in an organism or community that the file does not name
Subsystem of CHCC5614 (Chrats-Melkonian/mi_cheese), a genome-scale metabolic model of an organism or community that the file does not name. It holds 3 reactions and 2 genes.
The model file names no subsystems; reactions are grouped by the subsystem or pathway that their identifiers have in BiGG, VMH, KEGG or MetaCyc, so a group may be only a fragment of its pathway.

1. Adenylate kinase (d form) (ADKd)
   DAMP + DATP <=> 2 DADP  (cytosol)
   Genes: CHCC5614_ID_26_37

2. Adenylate kinase (CPK1)
   CMP + CTP <=> 2 CDP  (cytosol)

3. Sulfate adenylyltransferase (SADT), EC 2.7.7.4
   ATP + H+ + Sulfate => Adenosine 5'-phosphosulfate + Diphosphate  (cytosol)
   Genes: CHCC5614_ID_13_128

Genes: CHCC5614_ID_26_37, CHCC5614_ID_13_128